# Cysteine Biosynthesis (SMP0392028)

Organism: Acinetobacter johnsonii SH046
Category: Metabolite Pathway / Metabolic
Propagated by homology from SMP0000821

## Summary
The pathway of cysteine biosynthesis is a two-step conversion starting from L-serine and yielding L-cysteine. L-serine biosynthesis is shown for context. L-cysteine can also be synthesized from sulfate derivatives. The process through L-serine involves a serine acetyltransferase that produces a O-acetylserine which reacts together with hydrogen sulfide through a cysteine synthase complex in order to produce L-cysteine and acetic acid. Hydrogen sulfide is produced from a sulfate. Sulfate reacts with sulfate adenylyltransferase to produce adenosine phosphosulfate. This compound in turn is phosphorylated through a adenylyl-sulfate kinase into a phosphoadenosine phosphosulfate which in turn reacts with a phosphoadenosine phosphosulfate reductase to produce a sulfite. The sulfite reacts with a sulfite reductase to produce the hydrogen sulfide. This pathway shows the second step of cysteine biosynthesis (at genetic level). Both cysteine synthase isozymes undergo the positive control by the cysteine-responsive transcription factor CysB. Only cysteine synthase A (CysK) forms a complex with serine acetyltransferase and it is the only cysteine synthase that is required for cell viability with cysteine-free medium. Cysteine synthases may also work as the sulfur scavenging systemfor sulfur starvation by taking sulfur off of L-cysteine.